Organism: Helicobacter winghamensis ATCC BAA-430
Category: Metabolite Pathway / Metabolic
Propagated by homology from SMP0001767

## Summary
Phospholipids are membrane components in E. coli. The major phospholipids of E. coli are phosphatidylethanolamine, phosphatidylglycerol, and cardiolipin. All phospholipids contain sn-glycerol-3-phosphate esterified with fatty acids at the sn-1 and sn-2 positions. The reaction starts from a glycerone phosphate (dihydroxyacetone phosphate) produced in glycolysis. The glycerone phosphate is transformed into an sn-glycerol 3-phosphate (glycerol 3 phosphate) by NADPH-driven glycerol-3-phosphate dehydrogenase. sn-Glycerol 3-phosphate is transformed to a 1-acyl-sn-glycerol 3-phosphate (lysophosphatidic acid). This can be achieved by an sn-glycerol-3-phosphate acyltransferase that interacts either with a long-chain acyl-CoA or with an acyl-[acp]. The 1-acyl-sn-glycerol 3-phosphate is transformed into a 1,2-diacyl-sn-glycerol 3-phosphate (phosphatidic acid) through a 1-acylglycerol-3-phosphate O-acyltransferase. This compound is then converted into a CPD-diacylglycerol through a CTP phosphatidate cytididyltransferase. CPD-diacylglycerol can be transformed either into an L-1-phosphatidylserine or an L-1-phosphatidylglycerol-phosphate through a phosphatidylserine synthase or a phosphatidylglycerophosphate synthase, respectively. The L-1-phosphatidylserine transforms into L-1-phosphatidylethanolamine through a phosphatidylserine decarboxylase. On the other hand, L-1-phosphatidylglycerol-phosphate gets transformed into an L-1-phosphatidyl-glycerol through a phosphatidylglycerophosphatase. These 2 products combine to produce a cardiolipin and an ethanolamine. The L-1 phosphatidyl-glycerol can also interact with cardiolipin synthase resulting in a glycerol and a cardiolipin.

Pathway: Phospholipid Biosynthesis CL(10:0/16:1(9Z)/10:0/16:1(9Z)) (SMP0647059)